# Folate biosynthesis - Actinomyces sp. 432
KEGG pathway actz00790
Organism: Actinomyces sp. 432 (Prokaryotes > Bacteria > Actinomycetota > Actinomyces)
Derived from the reference map by orthology, which does not show that the pathway is active here.
Only part of this genome's gene assignments is listed here.
Class: Metabolism > Metabolism of cofactors and vitamins

## Reactions
* GTP => Formamidopyrimidine nucleoside triphosphate. GTP + H2O <=> Formamidopyrimidine nucleoside triphosphate (R00428, EC 3.5.4.16). Catalysed by GTP cyclohydrolase IA: folE (CWT12_11245).
* Formamidopyrimidine nucleoside triphosphate => 2,5-Diaminopyrimidine nucleoside triphosphate. Formamidopyrimidine nucleoside triphosphate + H2O <=> 2,5-Diaminopyrimidine nucleoside triphosphate + Formate (R05046, EC 3.5.4.16). Catalysed by GTP cyclohydrolase IA: folE.
* 2,5-Diaminopyrimidine nucleoside triphosphate <=> 2,5-Diamino-6-(5'-triphosphoryl-3',4'-trihydroxy-2'-oxopentyl)-amino-4-oxopyrimidine (R05048, EC 3.5.4.16). Catalysed by GTP cyclohydrolase IA: folE.
* 2,5-Diamino-6-(5'-triphosphoryl-3',4'-trihydroxy-2'-oxopentyl)-amino-4-oxopyrimidine => 7,8-Dihydroneopterin 3'-triphosphate. 7,8-Dihydroneopterin 3'-triphosphate + H2O <=> 2,5-Diamino-6-(5'-triphosphoryl-3',4'-trihydroxy-2'-oxopentyl)-amino-4-oxopyrimidine (R04639, EC 3.5.4.16). Catalysed by GTP cyclohydrolase IA: folE.
* 6-(Hydroxymethyl)-7,8-dihydropterin => Dihydropteroate. 6-(Hydroxymethyl)-7,8-dihydropterin + 4-Aminobenzoate <=> Dihydropteroate + H2O (R03066, EC 2.5.1.15). Catalysed by dihydropteroate synthase: folP (CWT12_11240).
* 6-Hydroxymethyl-7,8-dihydropterin diphosphate => Dihydropteroate. 6-Hydroxymethyl-7,8-dihydropterin diphosphate + 4-Aminobenzoate <=> Diphosphate + Dihydropteroate (R03067, EC 2.5.1.15). Catalysed by dihydropteroate synthase: folP.
* Dihydropteroate => Dihydrofolate. ATP + Dihydropteroate + L-Glutamate <=> ADP + Orthophosphate + Dihydrofolate (R02237, EC 6.3.2.12, 6.3.2.17). Catalysed by dihydrofolate synthase / folylpolyglutamate synthase: CWT12_08165.
* (8S)-3',8-Cyclo-7,8-dihydroguanosine 5'-triphosphate => Precursor Z. (8S)-3',8-Cyclo-7,8-dihydroguanosine 5'-triphosphate + H2O <=> Precursor Z + Diphosphate (R11372, EC 4.6.1.17). Catalysed by cyclic pyranopterin monophosphate synthase: moaC (CWT12_04075).
* Tetrahydrofolate <=> THF-L-glutamate. ATP + Tetrahydrofolate + L-Glutamate <=> ADP + Orthophosphate + THF-L-glutamate (R00942, EC 6.3.2.17). Catalysed by dihydrofolate synthase / folylpolyglutamate synthase: CWT12_08165.
* THF-polyglutamate <=> THF-polyglutamate. ATP + THF-polyglutamate(n) + L-Glutamate <=> ADP + Orthophosphate + THF-polyglutamate(n+1) (R04241, EC 6.3.2.17). Catalysed by dihydrofolate synthase / folylpolyglutamate synthase: CWT12_08165.
